Rhodobacter_sphaeroides_metabolic_model_iRsp1095 (DanniD3/REI601M_lokaverkefni): Carotenoid biosynthesis
Organism: Cereibacter sphaeroides
28 reactions and 8 genes.

- Dimethylallyldiphosphate + Isopentenyldiphosphate => Diphosphate + Geranyldiphosphate in the cytosol. farnesyl-diphosphate synthase, encoded by RSP_0265 or RSP_1135.
- Geranyldiphosphate + Isopentenyldiphosphate => Diphosphate + trans,trans-Farnesyldiphosphate in the cytosol. farnesyl-diphosphate synthase, encoded by RSP_0265 or RSP_1135.
- trans,trans-Farnesyldiphosphate + Isopentenyldiphosphate + H => Diphosphate + Geranylgeranyldiphosphate in the cytosol. farnesyl-diphosphate synthase, encoded by RSP_0265 or RSP_1135.
- 2 Geranylgeranyldiphosphate => Diphosphate + Prephytoenediphosphate + H in the cytosol. phytoene synthase, encoded by RSP_0270.
- Prephytoenediphosphate => Phytoene + Diphosphate + H in the cytosol. phytoene synthase, encoded by RSP_0270.
- Phytoene + NAD <=> Phytofluene + NADH + H in the cytosol. phytoene dehydrogenase, encoded by RSP_0271.
- Phytofluene + NAD <=> zeta-Carotene + NADH + H in the cytosol. phytoene dehydrogenase, encoded by RSP_0271.
- zeta-Carotene + NAD <=> Neurosporene + NADH + H in the cytosol. phytoene dehydrogenase, encoded by RSP_0271.
- Neurosporene + H2O <=> Hydroxyneurosporene in the cytosol. hydroxyneurosporene synthase, encoded by RSP_0267.
- Hydroxyneurosporene + FAD <=> FADH2 + Demethylspheroidene in the cytosol. methoxyneurosporene dehydrogenase (hydroxyneurosporene desaturase), encoded by RSP_0266.
- Demethylspheroidene + S-Adenosyl-L-methionine <=> Spheroidene + S-Adenosyl-L-homocysteine in the cytosol. hydroxyneurosporene-O-methyltransferase, encoded by RSP_0264.
- Hydroxyneurosporene + S-Adenosyl-L-methionine <=> 3,4-Dihydrospheroidene + S-Adenosyl-L-homocysteine in the cytosol. hydroxyneurosporene-O-methyltransferase, encoded by RSP_0264.
- 3',4'-Dihydrorhodovibrin + S-Adenosyl-L-methionine <=> 3,4,3',4'-Tetrahydrospirilloxanthin + S-Adenosyl-L-homocysteine in the cytosol. hydroxyneurosporene-O-methyltransferase, encoded by RSP_0264.
- Hydroxyspirilloxanthin + S-Adenosyl-L-methionine <=> Spirilloxanthin + S-Adenosyl-L-homocysteine in the cytosol. hydroxyneurosporene-O-methyltransferase, encoded by RSP_0264.
- 3,4-Dehydrorhodopin + S-Adenosyl-L-methionine <=> Anhydrorhodovibrin + S-Adenosyl-L-homocysteine in the cytosol. hydroxyneurosporene-O-methyltransferase, encoded by RSP_0264.
- Rhodopin + S-Adenosyl-L-methionine <=> 3,4-Dihydroanhydrorhodovibrin + S-Adenosyl-L-homocysteine in the cytosol. hydroxyneurosporene-O-methyltransferase, encoded by RSP_0264.
- 3,4-Dihydroanhydrorhodovibrin + H2O <=> 3',4'-Dihydrorhodovibrin in the cytosol. hydroxyneurosporene synthase, encoded by RSP_0267.
- Anhydrorhodovibrin + H2O <=> Rhodovibrin in the cytosol. hydroxyneurosporene synthase, encoded by RSP_0267.
- Rhodovibrin + FAD <=> Hydroxyspirilloxanthin + FADH2 in the cytosol. methoxyneurosporene dehydrogenase (hydroxyneurosporene desaturase), encoded by RSP_0266.
- Spirilloxanthin + 2 Reducedferredoxin + 2 Oxygen + 4 H <=> 2-Ketospirilloxanthin + 2 Oxidizedferredoxin + 3 H2O in the cytosol. spheroidene monooxygenase, encoded by RSP_0272.
- 2-Ketospirilloxanthin + 2 Reducedferredoxin + 2 Oxygen + 4 H <=> 2,2'-Diketospirilloxanthin + 2 Oxidizedferredoxin + 3 H2O in the cytosol. spheroidene monooxygenase, encoded by RSP_0272.
- Spheroidene + H2O <=> Hydroxyspheroidene in the cytosol. hydroxyneurosporene synthase, encoded by RSP_0267.
- Hydroxyspheroidene + 2 Reducedferredoxin + 2 Oxygen + 4 H => Hydroxyspheroidenone + 2 Oxidizedferredoxin + 3 H2O in the cytosol. spheroidene monooxygenase, encoded by RSP_0272.
- Spheroidenone + H2O <=> Hydroxyspheroidenone in the cytosol. hydroxyneurosporene synthase, encoded by RSP_0267.
- Spheroidene + 2 Reducedferredoxin + 2 Oxygen + 4 H => Spheroidenone + 2 Oxidizedferredoxin + 3 H2O in the cytosol. spheroidene monooxygenase, encoded by RSP_0272.
- Neurosporene + NAD <=> Lycopene + NADH + H in the cytosol. phytoene dehydrogenase, encoded by RSP_0271.
- Lycopene + H2O <=> Rhodopin in the cytosol. hydroxyneurosporene synthase, encoded by RSP_0267.
- Rhodopin + FAD <=> 3,4-Dehydrorhodopin + FADH2 in the cytosol. methoxyneurosporene dehydrogenase (hydroxyneurosporene desaturase), encoded by RSP_0266.